Fatty acid metabolism - Marinobacter shengliensis
KEGG pathway mshe01212
Organism: Marinobacter shengliensis (Prokaryotes > Bacteria > other Gammaproteobacteria > Marinobacter)
The steps and any description are KEGG's general ones. This genome's genes are matched to them by orthology.
Class: Pathway map

Fatty acid biosynthesis, elongation (module M00083, complete in this genome)
1) Acetyl-[acyl-carrier protein] + Malonyl-[acyl-carrier protein] => Acetoacetyl-[acp]. Acetyl-[acyl-carrier protein] + Malonyl-[acyl-carrier protein] <=> Acetoacetyl-[acp] + CO2 + Acyl-carrier protein (R04355, EC 2.3.1.179, 2.3.1.41). Catalysed by 3-oxoacyl-[acyl-carrier-protein] synthase I: fabB (MAALD49_32000); 3-oxoacyl-[acyl-carrier-protein] synthase II: fabF1 (MAALD49_15600).
2) Acetoacetyl-[acp] => (3R)-3-Hydroxybutanoyl-[acyl-carrier protein]. (3R)-3-Hydroxybutanoyl-[acyl-carrier protein] + NADP+ <=> Acetoacetyl-[acp] + NADPH + H+ (R04533, EC 1.1.1.100). Catalysed by 3-oxoacyl-[acyl-carrier protein] reductase: speA (MAALD49_13900), MAALD49_14070, fabG (MAALD49_15580), MAALD49_28960.
3) (3R)-3-Hydroxybutanoyl-[acyl-carrier protein] => But-2-enoyl-[acyl-carrier protein]. (3R)-3-Hydroxybutanoyl-[acyl-carrier protein] <=> But-2-enoyl-[acyl-carrier protein] + H2O (R04428, EC 4.2.1.59). Catalysed by 3-hydroxyacyl-[acyl-carrier protein] dehydratase / trans-2-decenoyl-[acyl-carrier protein] isomerase: fabA (MAALD49_31990); 3-hydroxyacyl-[acyl-carrier-protein] dehydratase: fabZ (MAALD49_24870).
4) But-2-enoyl-[acyl-carrier protein] => Butyryl-[acp]. Butyryl-[acp] + NAD+ <=> But-2-enoyl-[acyl-carrier protein] + NADH + H+ (R04429, EC 1.3.1.9). Catalysed by enoyl-[acyl-carrier protein] reductase I: fabI (MAALD49_19210). Alternatively: Butyryl-[acp] + NADP+ <=> But-2-enoyl-[acyl-carrier protein] + NADPH + H+ (R04430, EC 1.3.1.10). Catalysed by enoyl-[acyl-carrier protein] reductase I: fabI.
5) Butyryl-[acp] + Malonyl-[acyl-carrier protein] => 3-Oxohexanoyl-[acp]. Butyryl-[acp] + Malonyl-[acyl-carrier protein] <=> 3-Oxohexanoyl-[acp] + CO2 + Acyl-carrier protein (R04952, EC 2.3.1.179, 2.3.1.41). Catalysed by 3-oxoacyl-[acyl-carrier-protein] synthase I: fabB; 3-oxoacyl-[acyl-carrier-protein] synthase II: fabF1.
6) 3-Oxohexanoyl-[acp] => (3R)-3-Hydroxyhexanoyl-[acyl-carrier protein]. (3R)-3-Hydroxyhexanoyl-[acyl-carrier protein] + NADP+ <=> 3-Oxohexanoyl-[acp] + NADPH + H+ (R04953, EC 1.1.1.100). Catalysed by 3-oxoacyl-[acyl-carrier protein] reductase: speA, MAALD49_14070, fabG, MAALD49_28960.
7) (3R)-3-Hydroxyhexanoyl-[acyl-carrier protein] => trans-Hex-2-enoyl-[acp]. (3R)-3-Hydroxyhexanoyl-[acyl-carrier protein] <=> trans-Hex-2-enoyl-[acp] + H2O (R04954, EC 4.2.1.59). Catalysed by 3-hydroxyacyl-[acyl-carrier protein] dehydratase / trans-2-decenoyl-[acyl-carrier protein] isomerase: fabA; 3-hydroxyacyl-[acyl-carrier-protein] dehydratase: fabZ.
8) trans-Hex-2-enoyl-[acp] => Hexanoyl-[acp]. Hexanoyl-[acp] + NAD+ <=> trans-Hex-2-enoyl-[acp] + NADH + H+ (R04955, EC 1.3.1.9). Catalysed by enoyl-[acyl-carrier protein] reductase I: fabI. Alternatively: Hexanoyl-[acp] + NADP+ <=> trans-Hex-2-enoyl-[acp] + NADPH + H+ (R04956, EC 1.3.1.10). Catalysed by enoyl-[acyl-carrier protein] reductase I: fabI.
9) Hexanoyl-[acp] + Malonyl-[acyl-carrier protein] => 3-Oxooctanoyl-[acp]. Hexanoyl-[acp] + Malonyl-[acyl-carrier protein] <=> 3-Oxooctanoyl-[acp] + CO2 + Acyl-carrier protein (R04957, EC 2.3.1.179, 2.3.1.41). Catalysed by 3-oxoacyl-[acyl-carrier-protein] synthase I: fabB; 3-oxoacyl-[acyl-carrier-protein] synthase II: fabF1.
10) 3-Oxooctanoyl-[acp] => (3R)-3-Hydroxyoctanoyl-[acyl-carrier protein]. (3R)-3-Hydroxyoctanoyl-[acyl-carrier protein] + NADP+ <=> 3-Oxooctanoyl-[acp] + NADPH + H+ (R04536, EC 1.1.1.100). Catalysed by 3-oxoacyl-[acyl-carrier protein] reductase: speA, MAALD49_14070, fabG, MAALD49_28960.
11) (3R)-3-Hydroxyoctanoyl-[acyl-carrier protein] => trans-Oct-2-enoyl-[acp]. (3R)-3-Hydroxyoctanoyl-[acyl-carrier protein] <=> trans-Oct-2-enoyl-[acp] + H2O (R04537, EC 4.2.1.59). Catalysed by 3-hydroxyacyl-[acyl-carrier protein] dehydratase / trans-2-decenoyl-[acyl-carrier protein] isomerase: fabA; 3-hydroxyacyl-[acyl-carrier-protein] dehydratase: fabZ.
12) trans-Oct-2-enoyl-[acp] => Octanoyl-[acp]. Octanoyl-[acp] + NAD+ <=> trans-Oct-2-enoyl-[acp] + NADH + H+ (R04958, EC 1.3.1.9). Catalysed by enoyl-[acyl-carrier protein] reductase I: fabI. Alternatively: Octanoyl-[acp] + NADP+ <=> trans-Oct-2-enoyl-[acp] + NADPH + H+ (R04959, EC 1.3.1.10). Catalysed by enoyl-[acyl-carrier protein] reductase I: fabI.
13) Octanoyl-[acp] + Malonyl-[acyl-carrier protein] => 3-Oxodecanoyl-[acp]. Octanoyl-[acp] + Malonyl-[acyl-carrier protein] <=> 3-Oxodecanoyl-[acp] + CO2 + Acyl-carrier protein (R04960, EC 2.3.1.179, 2.3.1.41). Catalysed by 3-oxoacyl-[acyl-carrier-protein] synthase I: fabB; 3-oxoacyl-[acyl-carrier-protein] synthase II: fabF1.
14) 3-Oxodecanoyl-[acp] => (3R)-3-Hydroxydecanoyl-[acyl-carrier protein]. (3R)-3-Hydroxydecanoyl-[acyl-carrier protein] + NADP+ <=> 3-Oxodecanoyl-[acp] + NADPH (R04534, EC 1.1.1.100). Catalysed by 3-oxoacyl-[acyl-carrier protein] reductase: speA, MAALD49_14070, fabG, MAALD49_28960.
15) (3R)-3-Hydroxydecanoyl-[acyl-carrier protein] => trans-Dec-2-enoyl-[acp]. (3R)-3-Hydroxydecanoyl-[acyl-carrier protein] <=> trans-Dec-2-enoyl-[acp] + H2O (R04535, EC 4.2.1.59). Catalysed by 3-hydroxyacyl-[acyl-carrier protein] dehydratase / trans-2-decenoyl-[acyl-carrier protein] isomerase: fabA; 3-hydroxyacyl-[acyl-carrier-protein] dehydratase: fabZ.
16) trans-Dec-2-enoyl-[acp] => Decanoyl-[acp]. Decanoyl-[acp] + NAD+ <=> trans-Dec-2-enoyl-[acp] + NADH + H+ (R04961, EC 1.3.1.9). Catalysed by enoyl-[acyl-carrier protein] reductase I: fabI. Alternatively: Decanoyl-[acp] + NADP+ <=> trans-Dec-2-enoyl-[acp] + NADPH + H+ (R04962, EC 1.3.1.10). Catalysed by enoyl-[acyl-carrier protein] reductase I: fabI.
17) Decanoyl-[acp] + Malonyl-[acyl-carrier protein] => 3-Oxododecanoyl-[acp]. Decanoyl-[acp] + Malonyl-[acyl-carrier protein] <=> 3-Oxododecanoyl-[acp] + CO2 + Acyl-carrier protein (R04963, EC 2.3.1.179, 2.3.1.41). Catalysed by 3-oxoacyl-[acyl-carrier-protein] synthase I: fabB; 3-oxoacyl-[acyl-carrier-protein] synthase II: fabF1.
18) 3-Oxododecanoyl-[acp] => (3R)-3-Hydroxydodecanoyl-[acyl-carrier protein]. (3R)-3-Hydroxydodecanoyl-[acyl-carrier protein] + NADP+ <=> 3-Oxododecanoyl-[acp] + NADPH + H+ (R04964, EC 1.1.1.100). Catalysed by 3-oxoacyl-[acyl-carrier protein] reductase: speA, MAALD49_14070, fabG, MAALD49_28960.
19) (3R)-3-Hydroxydodecanoyl-[acyl-carrier protein] => trans-Dodec-2-enoyl-[acp]. (3R)-3-Hydroxydodecanoyl-[acyl-carrier protein] <=> trans-Dodec-2-enoyl-[acp] + H2O (R04965, EC 4.2.1.59). Catalysed by 3-hydroxyacyl-[acyl-carrier protein] dehydratase / trans-2-decenoyl-[acyl-carrier protein] isomerase: fabA; 3-hydroxyacyl-[acyl-carrier-protein] dehydratase: fabZ.
20) trans-Dodec-2-enoyl-[acp] => Dodecanoyl-[acyl-carrier protein]. Dodecanoyl-[acyl-carrier protein] + NAD+ <=> trans-Dodec-2-enoyl-[acp] + NADH + H+ (R04724, EC 1.3.1.9). Catalysed by enoyl-[acyl-carrier protein] reductase I: fabI. Alternatively: Dodecanoyl-[acyl-carrier protein] + NADP+ <=> trans-Dodec-2-enoyl-[acp] + NADPH + H+ (R04725, EC 1.3.1.10). Catalysed by enoyl-[acyl-carrier protein] reductase I: fabI.
21) Dodecanoyl-[acyl-carrier protein] + Malonyl-[acyl-carrier protein] => 3-Oxotetradecanoyl-[acp]. Dodecanoyl-[acyl-carrier protein] + Malonyl-[acyl-carrier protein] <=> 3-Oxotetradecanoyl-[acp] + CO2 + Acyl-carrier protein (R04726, EC 2.3.1.179, 2.3.1.41). Catalysed by 3-oxoacyl-[acyl-carrier-protein] synthase I: fabB; 3-oxoacyl-[acyl-carrier-protein] synthase II: fabF1.
22) 3-Oxotetradecanoyl-[acp] => (3R)-3-Hydroxytetradecanoyl-[acyl-carrier protein]. (3R)-3-Hydroxytetradecanoyl-[acyl-carrier protein] + NADP+ <=> 3-Oxotetradecanoyl-[acp] + NADPH + H+ (R04566, EC 1.1.1.100). Catalysed by 3-oxoacyl-[acyl-carrier protein] reductase: speA, MAALD49_14070, fabG, MAALD49_28960.
23) (3R)-3-Hydroxytetradecanoyl-[acyl-carrier protein] => trans-Tetradec-2-enoyl-[acp]. (3R)-3-Hydroxytetradecanoyl-[acyl-carrier protein] <=> trans-Tetradec-2-enoyl-[acp] + H2O (R04568, EC 4.2.1.59). Catalysed by 3-hydroxyacyl-[acyl-carrier protein] dehydratase / trans-2-decenoyl-[acyl-carrier protein] isomerase: fabA; 3-hydroxyacyl-[acyl-carrier-protein] dehydratase: fabZ.
24) trans-Tetradec-2-enoyl-[acp] => Tetradecanoyl-[acp]. Tetradecanoyl-[acp] + NAD+ <=> trans-Tetradec-2-enoyl-[acp] + NADH + H+ (R04966, EC 1.3.1.9). Catalysed by enoyl-[acyl-carrier protein] reductase I: fabI. Alternatively: Tetradecanoyl-[acp] + NADP+ <=> trans-Tetradec-2-enoyl-[acp] + NADPH + H+ (R04967, EC 1.3.1.10). Catalysed by enoyl-[acyl-carrier protein] reductase I: fabI.
25) Tetradecanoyl-[acp] + Malonyl-[acyl-carrier protein] => 3-Oxohexadecanoyl-[acp]. Tetradecanoyl-[acp] + Malonyl-[acyl-carrier protein] <=> 3-Oxohexadecanoyl-[acp] + CO2 + Acyl-carrier protein (R04968, EC 2.3.1.179, 2.3.1.41). Catalysed by 3-oxoacyl-[acyl-carrier-protein] synthase I: fabB; 3-oxoacyl-[acyl-carrier-protein] synthase II: fabF1.
26) 3-Oxohexadecanoyl-[acp] => (3R)-3-Hydroxypalmitoyl-[acyl-carrier protein]. (3R)-3-Hydroxypalmitoyl-[acyl-carrier protein] + NADP+ <=> 3-Oxohexadecanoyl-[acp] + NADPH + H+ (R04543, EC 1.1.1.100). Catalysed by 3-oxoacyl-[acyl-carrier protein] reductase: speA, MAALD49_14070, fabG, MAALD49_28960.
27) (3R)-3-Hydroxypalmitoyl-[acyl-carrier protein] => trans-Hexadec-2-enoyl-[acp]. (3R)-3-Hydroxypalmitoyl-[acyl-carrier protein] <=> trans-Hexadec-2-enoyl-[acp] + H2O (R04544, EC 4.2.1.59). Catalysed by 3-hydroxyacyl-[acyl-carrier protein] dehydratase / trans-2-decenoyl-[acyl-carrier protein] isomerase: fabA; 3-hydroxyacyl-[acyl-carrier-protein] dehydratase: fabZ.
28) trans-Hexadec-2-enoyl-[acp] => Hexadecanoyl-[acp]. Hexadecanoyl-[acp] + NAD+ <=> trans-Hexadec-2-enoyl-[acp] + NADH + H+ (R04969, EC 1.3.1.9). Catalysed by enoyl-[acyl-carrier protein] reductase I: fabI. Alternatively: Hexadecanoyl-[acp] + NADP+ <=> trans-Hexadec-2-enoyl-[acp] + NADPH + H+ (R04970, EC 1.3.1.10). Catalysed by enoyl-[acyl-carrier protein] reductase I: fabI.

beta-Oxidation (module M00087, complete in this genome)
1) Palmitoyl-CoA => trans-Hexadec-2-enoyl-CoA. Palmitoyl-CoA + FAD <=> trans-Hexadec-2-enoyl-CoA + FADH2 (R01279, EC 1.3.8.7, 1.3.8.8, 1.3.99.-). Catalysed by acyl-CoA dehydrogenase: MAALD49_11030, MAALD49_14130, MAALD49_34050; long-chain-acyl-CoA dehydrogenase: MAALD49_09500, acadL (MAALD49_12540); acyl-CoA dehydrogenase: fadE (MAALD49_35970), MAALD49_38000.
2) trans-Hexadec-2-enoyl-CoA <=> (S)-3-Hydroxyhexadecanoyl-CoA. (S)-3-Hydroxyhexadecanoyl-CoA <=> trans-Hexadec-2-enoyl-CoA + H2O (R04738, EC 4.2.1.17). Catalysed by 3-hydroxyacyl-CoA dehydrogenase / enoyl-CoA hydratase / 3-hydroxybutyryl-CoA epimerase: MAALD49_24430; 3-hydroxyacyl-CoA dehydrogenase / enoyl-CoA hydratase / 3-hydroxybutyryl-CoA epimerase / enoyl-CoA isomerase: fadB (MAALD49_21920).
3) (S)-3-Hydroxyhexadecanoyl-CoA <=> 3-Oxopalmitoyl-CoA. (S)-3-Hydroxyhexadecanoyl-CoA + NAD+ <=> 3-Oxopalmitoyl-CoA + NADH + H+ (R04737, EC 1.1.1.35). Catalysed by 3-hydroxyacyl-CoA dehydrogenase / enoyl-CoA hydratase / 3-hydroxybutyryl-CoA epimerase: MAALD49_24430; 3-hydroxyacyl-CoA dehydrogenase / enoyl-CoA hydratase / 3-hydroxybutyryl-CoA epimerase / enoyl-CoA isomerase: fadB.
4) 3-Oxopalmitoyl-CoA <=> Tetradecanoyl-CoA + Acetyl-CoA. Tetradecanoyl-CoA + Acetyl-CoA <=> CoA + 3-Oxopalmitoyl-CoA (R03991, EC 2.3.1.16). Catalysed by acetyl-CoA acyltransferase: fadA (MAALD49_21910).
5) Tetradecanoyl-CoA => trans-Tetradec-2-enoyl-CoA. Tetradecanoyl-CoA + FAD <=> trans-Tetradec-2-enoyl-CoA + FADH2 (R03990, EC 1.3.8.7, 1.3.8.8, 1.3.99.-). Catalysed by acyl-CoA dehydrogenase: MAALD49_11030, MAALD49_14130, MAALD49_34050; long-chain-acyl-CoA dehydrogenase: MAALD49_09500, acadL; acyl-CoA dehydrogenase: fadE, MAALD49_38000.
6) trans-Tetradec-2-enoyl-CoA <=> (S)-3-Hydroxytetradecanoyl-CoA. (S)-3-Hydroxytetradecanoyl-CoA <=> trans-Tetradec-2-enoyl-CoA + H2O (R04740, EC 4.2.1.17). Catalysed by 3-hydroxyacyl-CoA dehydrogenase / enoyl-CoA hydratase / 3-hydroxybutyryl-CoA epimerase: MAALD49_24430; 3-hydroxyacyl-CoA dehydrogenase / enoyl-CoA hydratase / 3-hydroxybutyryl-CoA epimerase / enoyl-CoA isomerase: fadB.
7) (S)-3-Hydroxytetradecanoyl-CoA <=> 3-Oxotetradecanoyl-CoA. (S)-3-Hydroxytetradecanoyl-CoA + NAD+ <=> 3-Oxotetradecanoyl-CoA + NADH (R04739, EC 1.1.1.35). Catalysed by 3-hydroxyacyl-CoA dehydrogenase / enoyl-CoA hydratase / 3-hydroxybutyryl-CoA epimerase: MAALD49_24430; 3-hydroxyacyl-CoA dehydrogenase / enoyl-CoA hydratase / 3-hydroxybutyryl-CoA epimerase / enoyl-CoA isomerase: fadB.
8) 3-Oxotetradecanoyl-CoA <=> Lauroyl-CoA + Acetyl-CoA. Lauroyl-CoA + Acetyl-CoA <=> CoA + 3-Oxotetradecanoyl-CoA (R03858, EC 2.3.1.16). Catalysed by acetyl-CoA acyltransferase: fadA.
9) Lauroyl-CoA => 2-trans-Dodecenoyl-CoA. Lauroyl-CoA + FAD <=> 2-trans-Dodecenoyl-CoA + FADH2 (R03857, EC 1.3.8.7, 1.3.8.8, 1.3.99.-). Catalysed by acyl-CoA dehydrogenase: MAALD49_11030, MAALD49_14130, MAALD49_34050; long-chain-acyl-CoA dehydrogenase: MAALD49_09500, acadL; acyl-CoA dehydrogenase: fadE, MAALD49_38000.
10) 2-trans-Dodecenoyl-CoA <=> (S)-3-Hydroxydodecanoyl-CoA. (S)-3-Hydroxydodecanoyl-CoA <=> 2-trans-Dodecenoyl-CoA + H2O (R04170, EC 4.2.1.17). Catalysed by 3-hydroxyacyl-CoA dehydrogenase / enoyl-CoA hydratase / 3-hydroxybutyryl-CoA epimerase: MAALD49_24430; 3-hydroxyacyl-CoA dehydrogenase / enoyl-CoA hydratase / 3-hydroxybutyryl-CoA epimerase / enoyl-CoA isomerase: fadB.
11) (S)-3-Hydroxydodecanoyl-CoA <=> 3-Oxododecanoyl-CoA. (S)-3-Hydroxydodecanoyl-CoA + NAD+ <=> 3-Oxododecanoyl-CoA + NADH + H+ (R04741, EC 1.1.1.35). Catalysed by 3-hydroxyacyl-CoA dehydrogenase / enoyl-CoA hydratase / 3-hydroxybutyryl-CoA epimerase: MAALD49_24430; 3-hydroxyacyl-CoA dehydrogenase / enoyl-CoA hydratase / 3-hydroxybutyryl-CoA epimerase / enoyl-CoA isomerase: fadB.
12) 3-Oxododecanoyl-CoA <=> Decanoyl-CoA + Acetyl-CoA. Decanoyl-CoA + Acetyl-CoA <=> CoA + 3-Oxododecanoyl-CoA (R04742, EC 2.3.1.16). Catalysed by acetyl-CoA acyltransferase: fadA.
13) Decanoyl-CoA => trans-Dec-2-enoyl-CoA. Decanoyl-CoA + FAD <=> trans-Dec-2-enoyl-CoA + FADH2 (R04754, EC 1.3.8.7, 1.3.8.8, 1.3.99.-). Catalysed by acyl-CoA dehydrogenase: MAALD49_11030, MAALD49_14130, MAALD49_34050; long-chain-acyl-CoA dehydrogenase: MAALD49_09500, acadL; acyl-CoA dehydrogenase: fadE, MAALD49_38000.
14) trans-Dec-2-enoyl-CoA <=> (S)-Hydroxydecanoyl-CoA. (S)-Hydroxydecanoyl-CoA <=> trans-Dec-2-enoyl-CoA + H2O (R04744, EC 4.2.1.17). Catalysed by 3-hydroxyacyl-CoA dehydrogenase / enoyl-CoA hydratase / 3-hydroxybutyryl-CoA epimerase: MAALD49_24430; 3-hydroxyacyl-CoA dehydrogenase / enoyl-CoA hydratase / 3-hydroxybutyryl-CoA epimerase / enoyl-CoA isomerase: fadB.
15) (S)-Hydroxydecanoyl-CoA <=> 3-Oxodecanoyl-CoA. Reaction R04743. No gene is listed for this step.
16) 3-Oxodecanoyl-CoA <=> Octanoyl-CoA + Acetyl-CoA. Octanoyl-CoA + Acetyl-CoA <=> CoA + 3-Oxodecanoyl-CoA (R03778, EC 2.3.1.16). Catalysed by acetyl-CoA acyltransferase: fadA.
17) Octanoyl-CoA => trans-Oct-2-enoyl-CoA. Octanoyl-CoA + FAD <=> trans-Oct-2-enoyl-CoA + FADH2 (R03777, EC 1.3.8.7, 1.3.8.8, 1.3.99.-). Catalysed by acyl-CoA dehydrogenase: MAALD49_11030, MAALD49_14130, MAALD49_34050; long-chain-acyl-CoA dehydrogenase: MAALD49_09500, acadL; acyl-CoA dehydrogenase: fadE, MAALD49_38000.
18) trans-Oct-2-enoyl-CoA <=> (S)-3-Hydroxyoctanoyl-CoA. (S)-3-Hydroxyoctanoyl-CoA <=> trans-Oct-2-enoyl-CoA + H2O (R04746, EC 4.2.1.17). Catalysed by 3-hydroxyacyl-CoA dehydrogenase / enoyl-CoA hydratase / 3-hydroxybutyryl-CoA epimerase: MAALD49_24430; 3-hydroxyacyl-CoA dehydrogenase / enoyl-CoA hydratase / 3-hydroxybutyryl-CoA epimerase / enoyl-CoA isomerase: fadB.
19) (S)-3-Hydroxyoctanoyl-CoA <=> 3-Oxooctanoyl-CoA. (S)-3-Hydroxyoctanoyl-CoA + NAD+ <=> 3-Oxooctanoyl-CoA + NADH + H+ (R04745, EC 1.1.1.35). Catalysed by 3-hydroxyacyl-CoA dehydrogenase / enoyl-CoA hydratase / 3-hydroxybutyryl-CoA epimerase: MAALD49_24430; 3-hydroxyacyl-CoA dehydrogenase / enoyl-CoA hydratase / 3-hydroxybutyryl-CoA epimerase / enoyl-CoA isomerase: fadB.
20) 3-Oxooctanoyl-CoA <=> Hexanoyl-CoA + Acetyl-CoA. Hexanoyl-CoA + Acetyl-CoA <=> CoA + 3-Oxooctanoyl-CoA (R04747, EC 2.3.1.16). Catalysed by acetyl-CoA acyltransferase: fadA.
21) Hexanoyl-CoA => trans-Hex-2-enoyl-CoA. Hexanoyl-CoA + FAD <=> trans-Hex-2-enoyl-CoA + FADH2 (R04751, EC 1.3.8.7, 1.3.8.8, 1.3.99.-). Catalysed by acyl-CoA dehydrogenase: MAALD49_11030, MAALD49_14130, MAALD49_34050; long-chain-acyl-CoA dehydrogenase: MAALD49_09500, acadL; acyl-CoA dehydrogenase: fadE, MAALD49_38000.
22) trans-Hex-2-enoyl-CoA <=> (S)-Hydroxyhexanoyl-CoA. (S)-Hydroxyhexanoyl-CoA <=> trans-Hex-2-enoyl-CoA + H2O (R04749, EC 4.2.1.17). Catalysed by 3-hydroxyacyl-CoA dehydrogenase / enoyl-CoA hydratase / 3-hydroxybutyryl-CoA epimerase: MAALD49_24430; 3-hydroxyacyl-CoA dehydrogenase / enoyl-CoA hydratase / 3-hydroxybutyryl-CoA epimerase / enoyl-CoA isomerase: fadB.
23) (S)-Hydroxyhexanoyl-CoA <=> 3-Oxohexanoyl-CoA. (S)-Hydroxyhexanoyl-CoA + NAD+ <=> 3-Oxohexanoyl-CoA + NADH + H+ (R04748, EC 1.1.1.35). Catalysed by 3-hydroxyacyl-CoA dehydrogenase / enoyl-CoA hydratase / 3-hydroxybutyryl-CoA epimerase: MAALD49_24430; 3-hydroxyacyl-CoA dehydrogenase / enoyl-CoA hydratase / 3-hydroxybutyryl-CoA epimerase / enoyl-CoA isomerase: fadB.
24) 3-Oxohexanoyl-CoA <=> Butanoyl-CoA + Acetyl-CoA. Acetyl-CoA + Butanoyl-CoA <=> CoA + 3-Oxohexanoyl-CoA (R01177, EC 2.3.1.16, 2.3.1.9). Catalysed by acetyl-CoA C-acetyltransferase: ivdA (MAALD49_12550), fadI (MAALD49_14090), MAALD49_24420, MAALD49_26730, MAALD49_32150; acetyl-CoA acyltransferase: fadA.
25) Butanoyl-CoA <=> Crotonoyl-CoA. Butanoyl-CoA + FAD <=> FADH2 + Crotonoyl-CoA (R01175, EC 1.3.8.7, 1.3.99.-). Catalysed by acyl-CoA dehydrogenase: MAALD49_11030, MAALD49_14130, MAALD49_34050; acyl-CoA dehydrogenase: fadE, MAALD49_38000.
26) Crotonoyl-CoA <=> (S)-3-Hydroxybutanoyl-CoA. (S)-3-Hydroxybutanoyl-CoA <=> Crotonoyl-CoA + H2O (R03026, EC 4.2.1.17). Catalysed by 3-hydroxyacyl-CoA dehydrogenase / enoyl-CoA hydratase / 3-hydroxybutyryl-CoA epimerase: MAALD49_24430; 3-hydroxyacyl-CoA dehydrogenase / enoyl-CoA hydratase / 3-hydroxybutyryl-CoA epimerase / enoyl-CoA isomerase: fadB.
27) (S)-3-Hydroxybutanoyl-CoA <=> Acetoacetyl-CoA. (S)-3-Hydroxybutanoyl-CoA + NAD+ <=> Acetoacetyl-CoA + NADH + H+ (R01975, EC 1.1.1.35). Catalysed by 3-hydroxyacyl-CoA dehydrogenase / enoyl-CoA hydratase / 3-hydroxybutyryl-CoA epimerase: MAALD49_24430; 3-hydroxyacyl-CoA dehydrogenase / enoyl-CoA hydratase / 3-hydroxybutyryl-CoA epimerase / enoyl-CoA isomerase: fadB.
28) Acetoacetyl-CoA <=> Acetyl-CoA. 2 Acetyl-CoA <=> CoA + Acetoacetyl-CoA (R00238, EC 2.3.1.16, 2.3.1.9). Catalysed by acetyl-CoA C-acetyltransferase: ivdA, fadI, MAALD49_24420, MAALD49_26730, MAALD49_32150; acetyl-CoA acyltransferase: fadA.

Fatty acid biosynthesis, initiation (module M00082, complete in this genome)
1) Acetyl-CoA => Malonyl-CoA. ATP + Acetyl-CoA + HCO3- <=> ADP + Orthophosphate + Malonyl-CoA (R00742, EC 6.4.1.2). Catalysed by acetyl-CoA carboxylase, biotin carboxylase subunit: accC (MAALD49_34210); acetyl-CoA carboxylase carboxyl transferase subunit alpha: accA (MAALD49_24070); acetyl-CoA carboxylase carboxyl transferase subunit beta: accD (MAALD49_19070); acetyl-CoA carboxylase biotin carboxyl carrier protein: accB (MAALD49_34200).
2) Malonyl-CoA => Malonyl-[acyl-carrier protein]. Malonyl-CoA + Acyl-carrier protein <=> CoA + Malonyl-[acyl-carrier protein] (R01626, EC 2.3.1.39). Catalysed by [acyl-carrier-protein] S-malonyltransferase: MAALD49_15570.
3) From the substrate of step 1: Acetyl-CoA => Acetyl-[acyl-carrier protein]. Reaction R01624. No gene is listed for this step.
4) Acetyl-[acyl-carrier protein] + Malonyl-[acyl-carrier protein] => Acetoacetyl-[acp]. Reaction R04355 (fabB, fabF1), as in step 1 of module M00083.
- Alternative to steps 3-4: Acetyl-CoA + Malonyl-[acyl-carrier protein] => Acetoacetyl-[acp]. Acetyl-CoA + Malonyl-[acyl-carrier protein] <=> Acetoacetyl-[acp] + CoA + CO2 (R10707, EC 2.3.1.180). Catalysed by 3-oxoacyl-[acyl-carrier-protein] synthase III: fabH (MAALD49_20910).

Further reactions
- Hexadecanoic acid => Palmitoyl-CoA. ATP + Hexadecanoic acid + CoA <=> AMP + Palmitoyl-CoA + Diphosphate (R01280, EC 6.2.1.3). Catalysed by long-chain-fatty-acid---CoA ligase: fadD1 (MAALD49_18700), MAALD49_22470, MAALD49_28610.
- Hexadecanoyl-[acp] => 3-Oxostearoyl-[acp]. Hexadecanoyl-[acp] + Malonyl-[acyl-carrier protein] <=> 3-Oxostearoyl-[acp] + Acyl-carrier protein + CO2 (R07762, EC 2.3.1.179, 2.3.1.41). Catalysed by 3-oxoacyl-[acyl-carrier-protein] synthase I: fabB; 3-oxoacyl-[acyl-carrier-protein] synthase II: fabF1.
- 3-Oxostearoyl-[acp] => (3R)-3-Hydroxyoctadecanoyl-[acyl-carrier protein]. 3-Oxostearoyl-[acp] + NADPH + H+ <=> (3R)-3-Hydroxyoctadecanoyl-[acyl-carrier protein] + NADP+ (R07763, EC 1.1.1.100). Catalysed by 3-oxoacyl-[acyl-carrier protein] reductase: speA, MAALD49_14070, fabG, MAALD49_28960.
- (3R)-3-Hydroxyoctadecanoyl-[acyl-carrier protein] => (2E)-Octadecenoyl-[acp]. (3R)-3-Hydroxyoctadecanoyl-[acyl-carrier protein] <=> (2E)-Octadecenoyl-[acp] + H2O (R07764, EC 2.3.1.-, 4.2.1.-). Catalysed by 3-hydroxyacyl-[acyl-carrier-protein] dehydratase: fabZ.
- (2E)-Octadecenoyl-[acp] => Octadecanoyl-[acyl-carrier protein]. (2E)-Octadecenoyl-[acp] + NADH + H+ <=> Octadecanoyl-[acyl-carrier protein] + NAD+ (R07765, EC 1.3.1.9). Catalysed by enoyl-[acyl-carrier protein] reductase I: fabI.
- Links Stearoyl-CoA and Oleoyl-CoA. Stearoyl-CoA + 2 Ferrocytochrome b5 + Oxygen + 2 H+ <=> Oleoyl-CoA + 2 Ferricytochrome b5 + 2 H2O (R02222, EC 1.14.19.1). Catalysed by stearoyl-CoA desaturase (Delta-9 desaturase): desC (MAALD49_19640), MAALD49_37280.
- Links Stearoyl-CoA and Oleoyl-CoA. Stearoyl-CoA + NADPH + H+ + Oxygen <=> Oleoyl-CoA + NADP+ + 2 H2O (R12048, EC 1.14.19.-). Catalysed by NADPH-dependent stearoyl-CoA 9-desaturase: MAALD49_30650; stearoyl-CoA 9-desaturase NADPH oxidoreductase: MAALD49_30640.

Modules complete in this genome
- beta-Oxidation, acyl-CoA synthesis (M00086)
- Fatty acid biosynthesis, initiation (M00082)
- Fatty acid biosynthesis, elongation (M00083)
- beta-Oxidation (M00087)
